One subsystem of KBase model GCF_000493735.1, a genome-scale metabolic model of Carnobacterium inhibens subsp. gilichinskyi: 18 reactions and 11 genes.
The model file names no subsystems; reactions are grouped by the subsystem or pathway that their identifiers have in BiGG, VMH, KEGG or MetaCyc, so a group may be only a fragment of its pathway.

reaction | equation | compartment | EC | gene rule | PMID
biotin-carboxyl-carrier-protein:carbon-dioxide ligase (ADP-forming) | ATP + H2CO3 + Holo-[carboxylase] <=> ADP + Phosphate + H+ + Carboxybiotin-carboxyl-carrier protein | cytosol | 6.3.4.14 | Q783_RS00800 and Q783_RS05730 and Q783_RS05740 | -
[Acyl-carrier-protein] acetyltransferase | CoA + H+ + hexadecanoyl-acp <=> Palmitoyl-CoA + ACP | cytosol | - | Q783_RS05755 | -
Malonyl-CoA:[acyl-carrier-protein] S-malonyltransferase | H+ + Malonyl-CoA + ACP <=> CoA + Malonyl-acyl-carrierprotein- | cytosol | 2.3.1.39, 2.3.1.85, 2.3.1.86 | Q783_RS05755 | -
butyryl-[acyl-carrier protein]:malonyl-[acyl-carrier-protein] C-acyltransferase (decarboxylating) | Butyryl-ACP + Malonyl-acyl-carrierprotein- => CO2 + 3-Oxohexanoyl-[acp] + ACP | cytosol | 2.3.1.179, 2.3.1.180, 2.3.1.41 | Q783_RS05770 and Q783_RS05745 | -
(3R)-3-Hydroxyhexanoyl-[acyl-carrier-protein]:NADP+ oxidoreductase | NADP + D-3-Hydroxyhexanoyl-[acp] <=> NADPH + 3-Oxohexanoyl-[acp] | cytosol | 1.1.1.100, 2.3.1.85, 2.3.1.86 | Q783_RS09375 and Q783_RS09565 and Q783_RS02375 and Q783_RS02950 and Q783_RS05750 | -
acetyl-CoA:[acyl-carrier-protein] S-acetyltransferase | Acetyl-CoA + ACP <=> CoA + Acetyl-ACP | cytosol | 2.3.1.179, 2.3.1.180, 2.3.1.38 | Q783_RS05770 and Q783_RS05745 | -
Acyl-[acyl-carrier-protein]:malonyl-[acyl-carrier-protein] C-acyltransferase (decarboxylating) | Malonyl-acyl-carrierprotein- + Acetyl-ACP => CO2 + Acetoacetyl-ACP + ACP | cytosol | 2.3.1.179, 2.3.1.180, 2.3.1.41 | Q783_RS05770 and Q783_RS05745 | -
(3R)-3-Hydroxybutanoyl-[acyl-carrier protein]:NADP+ oxidoreductase | NADP + (R)-3-Hydroxybutanoyl-[acyl-carrier protein] <=> NADPH + Acetoacetyl-ACP | cytosol | 1.1.1.100, 2.3.1.85, 2.3.1.86 | Q783_RS09375 and Q783_RS09565 and Q783_RS02375 and Q783_RS02950 and Q783_RS05750 | -
hexanoyl-[acyl-carrier protein]:malonyl-[acyl-carrier-protein] C-acyltransferase (decarboxylating) | H+ + Hexanoyl-ACP + Malonyl-acyl-carrierprotein- => CO2 + 3-oxooctanoyl-acp + ACP | cytosol | 2.3.1.179, 2.3.1.180, 2.3.1.41 | Q783_RS05770 and Q783_RS05745 | -
(3R)-3-Hydroxyoctanoyl-[acyl-carrier-protein]:NADP+ oxidoreductase | NADP + (R)-3-Hydroxyoctanoyl-[acyl-carrier protein] <=> NADPH + H+ + 3-oxooctanoyl-acp | cytosol | 1.1.1.100, 2.3.1.85, 2.3.1.86 | Q783_RS09375 and Q783_RS09565 and Q783_RS02375 and Q783_RS02950 and Q783_RS05750 | -
Decanoyl-[acyl-carrier protein]:malonyl-[acyl-carrier-protein] C-acyltransferase (decarboxylating) | Decanoyl-ACP + Malonyl-acyl-carrierprotein- => CO2 + 3-oxododecanoyl-acp + ACP | cytosol | 2.3.1.179, 2.3.1.180, 2.3.1.41 | Q783_RS05770 and Q783_RS05745 | -
(3R)-3-Hydroxydodecanoyl-[acyl-carrier-protein]:NADP+ oxidoreductase | NADP + D-3-Hydroxydodecanoyl-[acp] <=> NADPH + 3-oxododecanoyl-acp | cytosol | 1.1.1.100, 2.3.1.85, 2.3.1.86 | Q783_RS09375 and Q783_RS09565 and Q783_RS02375 and Q783_RS02950 and Q783_RS05750 | -
dodecanoyl-[acyl-carrier-protein]:malonyl-[acyl-carrier-protein] C-acyltransferase (decarboxylating) | Dodecanoyl-ACP + Malonyl-acyl-carrierprotein- => CO2 + 3-oxotetradecanoyl-acp + ACP | cytosol | 2.3.1.179, 2.3.1.180, 2.3.1.41 | Q783_RS05770 and Q783_RS05745 | -
(3R)-3-Hydroxytetradecanoyl-[acyl-carrier-protein]:NADP+ oxidoreductase | NADP + HMA <=> NADPH + 3-oxotetradecanoyl-acp | cytosol | 1.1.1.100, 2.3.1.85, 2.3.1.86 | Q783_RS09375 and Q783_RS09565 and Q783_RS02375 and Q783_RS02950 and Q783_RS05750 | -
Tetradecanoyl-[acyl-carrier protein]:malonyl-[acyl-carrier-protein] C-acyltransferase (decarboxylating) | Myristoyl-ACP + Malonyl-acyl-carrierprotein- => CO2 + 3-oxohexadecanoyl-acp + ACP | cytosol | 2.3.1.179, 2.3.1.180, 2.3.1.41 | Q783_RS05770 and Q783_RS05745 | -
(3R)-3-Hydroxypalmitoyl-[acyl-carrier-protein]:NADP+ oxidoreductase | NADP + R-3-hydroxypalmitoyl-acyl-carrierprotein- <=> NADPH + 3-oxohexadecanoyl-acp | cytosol | 1.1.1.100, 2.3.1.85, 2.3.1.86 | Q783_RS09375 and Q783_RS09565 and Q783_RS02375 and Q783_RS02950 and Q783_RS05750 | -
Octanoyl-[acyl-carrier protein]:malonyl-[acyl-carrier-protein] C-acyltransferase (decarboxylating) | Octanoyl-ACP + Malonyl-acyl-carrierprotein- => CO2 + 3-oxodecanoyl-acp + ACP | cytosol | 2.3.1.179, 2.3.1.180, 2.3.1.41 | Q783_RS05770 and Q783_RS05745 | -
(3R)-3-Hydroxydecanoyl-[acyl-carrier-protein]:NADP+ oxidoreductase | NADP + (R)-3-Hydroxydecanoyl-[acyl-carrier protein] <=> NADPH + H+ + 3-oxodecanoyl-acp | cytosol | 1.1.1.100, 2.3.1.85, 2.3.1.86 | Q783_RS09375 and Q783_RS09565 and Q783_RS02375 and Q783_RS02950 and Q783_RS05750 | -

Subsystem: Fatty acid biosynthesis